Cardiolipin Biosynthesis CL(13:0/i-14:0/i-19:0/i-24:0) (SMP0197707)

Organism: Homo sapiens
Category: Metabolic

Description:
Cardiolipin (CL) is an important component of the inner mitochondrial membrane where it constitutes about 20% of the total lipid composition. It is essential for the optimal function of numerous enzymes that are involved in mitochondrial energy metabolism (Wikipedia). Cardiolipin biosynthesis occurs mainly in the mitochondria, but there also exists an alternative synthesis route for CDP-diacylglycerol that takes place in the endoplasmic reticulum. This second route may supplement this pathway. All membrane-localized enzymes are coloured dark green in the image. First, dihydroxyacetone phosphate (or glycerone phosphate) from glycolysis is used by the cytosolic enzyme glycerol-3-phosphate dehydrogenase [NAD(+)] to synthesize sn-glycerol 3-phosphate. Second, the mitochondrial outer membrane enzyme glycerol-3-phosphate acyltransferase esterifies an acyl-group to the sn-1 position of sn-glycerol 3-phosphate to form 1-acyl-sn-glycerol 3-phosphate (lysophosphatidic acid or LPA). Third, the enzyme 1-acyl-sn-glycerol-3-phosphate acyltransferase converts LPA into phosphatidic acid (PA or 1,2-diacyl-sn-glycerol 3-phosphate) by esterifying an acyl-group to the sn-2 position of the glycerol backbone. PA is then transferred to the inner mitochondrial membrane to continue cardiolipin synthesis. Fourth, magnesium-dependent phosphatidate cytidylyltransferase catalyzes the conversion of PA into CDP-diacylglycerol. Fifth, CDP-diacylglycerol--glycerol-3-phosphate 3-phosphatidyltransferase synthesizes phosphatidylglycerophosphate (PGP). Sixth, phosphatidylglycerophosphatase and protein-tyrosine phosphatase dephosphorylates PGP to form phosphatidylglycerol (PG). Last, cardiolipin synthase catalyzes the synthesis of cardiolipin by transferring a phosphatidyl group from a second CDP-diacylglycerol to PG. It requires a divalent metal cation cofactor.

Proteins:
Glycerol-3-phosphate dehydrogenase [NAD(+)], cytoplasmic (GPD1, P21695); 1-Acyl-sn-glycerol-3-phosphate acyltransferase epsilon (AGPAT5, Q9NUQ2); Phosphatidate cytidylyltransferase 2 (CDS2, O95674); CDP-diacylglycerol--glycerol-3-phosphate 3-phosphatidyltransferase, mitochondrial (PGS1, Q32NB8); Phosphatidylglycerophosphatase and protein-tyrosine phosphatase 1 (PTPMT1, Q8WUK0); Cardiolipin synthase (CRLS1, Q9UJA2); Glycerol-3-phosphate acyltransferase

Genes in the diagram:
GPAM

Metabolites:
CDP-DG(i-19:0/i-24:0); Coenzyme A; Cytidine monophosphate; Cytidine triphosphate; Dihydroxyacetone phosphate; Glycerol 3-phosphate; Hydrogen Ion; Isotetradecanoyl-CoA; NAD; NADH; PG(16:0/16:0); Phosphate; Pyrophosphate; Tridecanoyl-CoA; Water

Reactions among these elements:
1. Dihydroxyacetone phosphate + NADH => Glycerol 3-phosphate + NAD; enzyme: Glycerol-3-phosphate dehydrogenase [NAD(+)], cytoplasmic (GPD1)

References:
PMID 16678169, PMID 21173190, PMID 22409430, PMID 18238778, PMID 24549054, PMID 7772607, PMID 14702039, PMID 17974005